One subsystem of ST32111_grampos_2022gapclosed (jeremymchacon/comets_protocols), a genome-scale metabolic model of an organism or community that the file does not name: 10 reactions and 16 genes.
The model file names no subsystems; reactions are grouped by the subsystem or pathway that their identifiers have in BiGG, VMH, KEGG or MetaCyc, so a group may be only a fragment of its pathway.

1. D-serine dehydrogenase
   NADP+ + D-Serine ⇌ 2-Aminomalonate semialdehyde + H+ + NADPH  (cytosol)
   Genes: ST2785555837

2. L-serine dehydrogenase, EC 1.1.1.276
   NADP+ + L-Serine ⇌ 2-Aminomalonate semialdehyde + H+ + NADPH  (cytosol)
   Genes: G_ST2785555837 or ST2785557894

3. Glycerate kinase, EC 2.7.1.31
   ATP + (R)-Glycerate → D-Glycerate 2-phosphate + ADP + H+  (cytosol)
   Genes: ST2785554219

4. Phosphoglycerate dehydrogenase, EC 1.1.1.95
   3-Phospho-D-glycerate + NAD+ → 3-Phosphohydroxypyruvate + H+ + NADH  (cytosol)
   Genes: ST2785554880

5. Phosphoserine transaminase, EC 2.6.1.52
   3-Phosphohydroxypyruvate + L-Glutamate → 2-Oxoglutarate + O-Phospho-L-serine  (cytosol)
   Genes: ST2785556811

6. Phosphoserine phosphatase (L-serine), EC 3.1.3.3
   H2O + O-Phospho-L-serine → Phosphate + L-Serine  (cytosol)
   Genes: G_ST2785555063 or ST2785555907 or ST2785558224

7. Glycine hydroxymethyltransferase, reversible, EC 2.1.2.1
   L-Serine + 5,6,7,8-Tetrahydrofolate ⇌ Glycine + H2O + 5,10-Methylenetetrahydrofolate  (cytosol)
   Genes: G_ST2785554927 or ST2785555530

8. Glycine C-acetyltransferase, EC 2.3.1.37
   Acetyl-CoA + Glycine ⇌ L-2-Amino-3-oxobutanoate + CoA  (cytosol)
   Genes: ST2785559004

9. L-serine deaminase, EC 4.3.1.19
   L-Serine → Ammonium + Pyruvate  (cytosol)
   Genes: G_ST2785554928 or ST2785555429

10. L-threonine dehydrogenase, EC 1.1.1.103
   NAD+ + L-Threonine → L-2-Amino-3-oxobutanoate + H+ + NADH  (cytosol)
   Genes: G_ST2785558826 or ST2785559003

Subsystem: Glycine and Serine Metabolism